One subsystem of Nostoc-punctiforme (paromita98/RECONSTRUCTION-OF-GENOME-SCALE-METABOLIC-MODEL), a genome-scale metabolic model of Nostoc punctiforme: 9 reactions.

1. AMP:diphosphate phospho-D-ribosyltransferase, EC 2.4.2.7
   PRPP + Adenine -> PPi + H+ + AMP  (cytosol)

2. IMP:diphosphate phospho-D-ribosyltransferase, EC 2.4.2.8
   PRPP + HYXN -> PPi + H+ + IMP  (cytosol)

3. GMP:diphosphate 5-phospho-alpha-D-ribosyltransferase, EC 2.4.2.7
   PRPP + Guanine -> PPi + H+ + GMP  (cytosol)

4. XMP:pyrophosphate phosphoribosyltransferase, EC 2.4.2.8
   PRPP + XAN -> PPi + H+ + XMP  (cytosol)

5. 1-(5'-Phosphoribosyl)-5-amino-4-imidazolecarboxamide:pyrophosphate phosphoribosyltransferase, EC 2.4.2.7
   PRPP + 5-Amino-4-imidazolecarboxyamide -> PPi + H+ + AICAR  (cytosol)

6. adenine phosphoribosyltransferase, EC 2.4.2.7
   PPi + H+ + AICAR <-> PRPP + C04051  (cytosol)

7. 6-thioinosine 5'-monophosphate:diphosphate phospho-D-ribosyltransferase, EC 2.4.2.8
   PRPP + Mercaptopurine <-> PPi + 6-Thioinosine 5'-monophosphate  (cytosol)

8. 6-methylthiopurine 5'-monophosphate ribonucleotide:diphosphate phospho-D-ribosyltransferase, EC 2.4.2.8
   PRPP + 6-Methylmercaptopurine -> PPi + 6-Methylthioinosine-5'-monophosphate  (cytosol)

9. 6-thioguanosine monophosphate:diphosphate phospho-D-ribosyltransferase, EC 2.4.2.8
   PRPP + Thioguanine <-> PPi + 6-Thioguanosine monophosphate  (cytosol)

Subsystem: adenine salvage